# Phosphatidylcholine Biosynthesis PC(18:2(9Z,12Z)/14:1(9Z)) (SMP0014448, PW015319)

Organism: Homo sapiens
Category: Metabolite Pathway / Metabolic

## Summary
Phosphatidylcholines (PC) are a class of phospholipids that incorporate a phosphocholine headgroup into a diacylglycerol backbone. They are the most abundant phospholipid in eukaryotic cell membranes and has both structural and signalling roles. In eukaryotes, there exist two phosphatidylcholine biosynthesis pathways: the Kennedy pathway and the methylation pathway. The Kennedy pathway begins with the direct phosphorylation of free choline into phosphocholine followed by conversion into CDP-choline and subsequently phosphatidylcholine. It is the major synthesis route in animals. The methylation pathway involves the 3 successive methylations of phosphatidylethanolamine to form phosphatidylcholine. The first reaction of the Kennedy pathway involves the cytosol-localized enzyme choline/ethanolamine kinase catalyzing the conversion of choline into phosphocholine. Second, choline-phosphate cytidylyltransferase, localized to the endoplasmic reticulum membrane, catalyzes the conversion of phosphocholine to CDP-choline. Last, choline/ethanolaminephosphotransferase catalyzes phosphatidylcholine biosynthesis from CDP-choline. It requires either magnesium or manganese ions as cofactors. A parallel Kennedy pathway forms phosphatidylethanolamine from ethanolamine - the only difference being a different enzyme, ethanolamine-phosphate cytidylyltransferase, catalyzing the second step. Phosphatidylethanolamine is also synthesized from phosphatidylserine in the mitochondrial membrane by phosphatidylserine decarboxylase. Phosphatidylethanolamine funnels into the methylation pathway in which phosphatidylethanolamine N-methyltransferase (PEMT) then catalyzes three sequential N-methylation steps to convert phosphatidylethanolamine to phosphatidylcholine. PEMT uses S-adenosyl-L-methionine as a methyl donor.

## Steps
1. PS(18:2(9Z,12Z)/14:1(9Z)) => PE(18:2(9Z,12Z)/14:1(9Z)) + Carbon dioxide; enzyme: Phosphatidylserine decarboxylase proenzyme (PISD)
2. PE(18:2(9Z,12Z)/14:1(9Z)) + S-Adenosylmethionine => S-Adenosylhomocysteine + PE-NMe(18:2(9Z,12Z)/14:1(9Z)); enzyme: Phosphatidylethanolamine N-methyltransferase (PEMT)
3. PE-NMe(18:2(9Z,12Z)/14:1(9Z)) + S-Adenosylmethionine => S-Adenosylhomocysteine + PE-NMe2(18:2(9Z,12Z)/14:1(9Z)); enzyme: Phosphatidylethanolamine N-methyltransferase (PEMT); EC 2.1.1.71
4. S-Adenosylmethionine + PE-NMe2(18:2(9Z,12Z)/14:1(9Z)) => PC(18:2(9Z,12Z)/14:1(9Z)) + S-Adenosylhomocysteine; enzyme: Phosphatidylethanolamine N-methyltransferase (PEMT); EC 2.1.1.71
5. Ethanolamine + Adenosine triphosphate => Adenosine diphosphate + Hydrogen Ion + O-Phosphoethanolamine; enzyme: Choline kinase alpha (CHKA); EC 2.7.1.82
6. Cytidine triphosphate + O-Phosphoethanolamine => CDP-Ethanolamine + Pyrophosphate; enzyme: Ethanolamine-phosphate cytidylyltransferase (PCYT2); EC 2.7.7.14
7. CDP-Ethanolamine + DG(18:2(9Z,12Z)/14:1(9Z)/0:0) => Cytidine monophosphate + PE(18:2(9Z,12Z)/14:1(9Z)); enzyme: Choline/ethanolaminephosphotransferase 1 (CEPT1)
8. Choline + Adenosine triphosphate => Adenosine diphosphate + Phosphorylcholine; enzyme: Choline kinase alpha (CHKA)
9. Cytidine triphosphate + Phosphorylcholine => CDP-Choline + Pyrophosphate; enzyme: Choline-phosphate cytidylyltransferase A (PCYT1A); EC 2.7.7.15
10. DG(18:2(9Z,12Z)/14:1(9Z)/0:0) + CDP-Choline => Cytidine monophosphate + PC(18:2(9Z,12Z)/14:1(9Z)) + Hydrogen Ion; enzyme: Choline/ethanolaminephosphotransferase 1 (CEPT1)

## Proteins
Phosphatidylethanolamine N-methyltransferase (PEMT, Q9UBM1); Phosphatidylserine decarboxylase proenzyme (PISD, Q9UG56); Ethanolamine-phosphate cytidylyltransferase (PCYT2, Q99447); Choline/ethanolaminephosphotransferase 1 (CEPT1, Q9Y6K0); Choline kinase alpha (CHKA, P35790); Choline-phosphate cytidylyltransferase A (PCYT1A, P49585)

## Metabolites
Adenosine diphosphate; Adenosine triphosphate; CDP-Choline; CDP-Ethanolamine; Carbon dioxide; Choline; Cytidine monophosphate; Cytidine triphosphate; DG(18:2(9Z,12Z)/14:1(9Z)/0:0); Ethanolamine; Hydrogen Ion; O-Phosphoethanolamine; PC(18:2(9Z,12Z)/14:1(9Z)); PE(18:2(9Z,12Z)/14:1(9Z)); PE-NMe(18:2(9Z,12Z)/14:1(9Z)); PE-NMe2(18:2(9Z,12Z)/14:1(9Z)); PS(18:2(9Z,12Z)/14:1(9Z)); Phosphorylcholine; Pyrophosphate; S-Adenosylhomocysteine; S-Adenosylmethionine

## References
PMID 19915674, PMID 22791820, PMID 10893425, PMID 24387990, PMID 24387991, PMID 7918629, PMID 9083101, PMID 14702039